One subsystem of metaCycRxns (SysBioChalmers/RAVEN), a genome-scale metabolic model of an organism or community that the file does not name: 16 reactions.

1. L-Tryptophan decarboxy-lyase, EC 4.1.1.105
   H+ + L-Tryptophan => CO2 + Tryptamine

2. 3-alpha(S)-Strictosidine tryptamine-lyase, EC 4.3.3.2
   Secologanin + Tryptamine => Strictosidine + H2O

3. rxn12058, EC 3.1.7.11
   Geranyldiphosphate + H2O => Geraniol + PPi

4. geraniol 8-hydroxylase, EC 1.14.14.83
   Geraniol + O2 + Red-NADPH-Hemoprotein-Reductases => 8-Hydroxygeraniol + Flavin + H2O

5. (6E)-8-hydroxygeraniol:NADP+ oxidoreductase
   8-Hydroxygeraniol + NADP => (2E,6E)-8-hydroxy-2,6-dimethylocta-2,6-dienal + NADPH + H+

6. (6E)-8-oxogeraniol:NADP+ oxidoreductase
   (2E,6E)-8-hydroxy-2,6-dimethylocta-2,6-dienal + NADP => 8-Oxogeranial + NADPH + H+

7. RXN-14013, EC 1.3.1.99
   8-Oxogeranial + NADH-P-OR-NOP + H+ => (+)-cis,trans-nepetalactol + NAD(P)+
   Evidence: PMID 23172143

8. RXN-19644
   (+)-cis,trans-nepetalactol + O2 + Red-NADPH-Hemoprotein-Reductases => (1R,4aS,7S,7aR)-4-(hydroxymethyl)-7-methyl-1,4a,5,6,7,7a-hexahydrocyclopenta[c]pyran-1-ol + Flavin + H2O

9. RXN-9371
   (1R,4aS,7S,7aR)-4-(hydroxymethyl)-7-methyl-1,4a,5,6,7,7a-hexahydrocyclopenta[c]pyran-1-ol + O2 + Red-NADPH-Hemoprotein-Reductases => (1R,4aS,7S,7aR)-1-hydroxy-7-methyl-1,4a,5,6,7,7a-hexahydrocyclopenta[c]pyran-4-carbaldehyde + Flavin + 2 H2O

10. RXN-15237
   (1R,4aS,7S,7aR)-1-hydroxy-7-methyl-1,4a,5,6,7,7a-hexahydrocyclopenta[c]pyran-4-carbaldehyde + O2 + Red-NADPH-Hemoprotein-Reductases => (1R,4aS,7S,7aR)-1-hydroxy-7-methyl-1,4a,5,6,7,7a-hexahydrocyclopenta[c]pyran-4-carboxylate + Flavin + H+ + H2O

11. RXN-9372, EC 2.4.1.323
   UDP-glucose + (1R,4aS,7S,7aR)-1-hydroxy-7-methyl-1,4a,5,6,7,7a-hexahydrocyclopenta[c]pyran-4-carboxylate => 7-Deoxyloganate + H+ + UDP

12. 7-deoxyloganate,NADPH:oxygen oxidoreductase (7a-hydroxylating), EC 1.14.14.85
   7-Deoxyloganate + O2 + Red-NADPH-Hemoprotein-Reductases => Loganate + Flavin + H2O

13. S-Adenosyl-L-methionine:loganate 11-O-methyltransferase, EC 2.1.1.50
   Loganate + S-Adenosyl-L-methionine => S-Adenosyl-homocysteine + Loganin

14. loganin:oxygen oxidoreductase (ring cleaving), EC 1.14.19.62
   Loganin + O2 + Red-NADPH-Hemoprotein-Reductases => Flavin + Secologanin + 2 H2O

15. (6E)-8-hydroxygeraniol:NADP+ oxidoreductase
   8-Hydroxygeraniol + NADP => (2E,6E)-8-hydroxy-3,7-dimethylocta-2,6-dienal + NADPH + H+

16. (6E)-8-hydroxygeranial:NADP+ oxidoreductase
   (2E,6E)-8-hydroxy-3,7-dimethylocta-2,6-dienal + NADP => 8-Oxogeranial + NADPH + H+

Subsystem: secologanin and strictosidine biosynthesis